One subsystem of GCA_000024945.1 (dienerlab/2026_strain_course), a genome-scale metabolic model of an organism or community that the file does not name: 19 reactions and 6 genes.

1. pyruvate:thiamin diphosphate acetaldehydetransferase (decarboxylating), EC 2.2.1.6
   H+ + Pyruvate + TPP => CO2 + 2-Hydroxyethyl-ThPP  (cytosol)
   Genes: CP001820_1_1314 or CP001820_1_1440 or CP001820_1_956

2. Ethanol:NAD+ oxidoreductase, EC 1.1.1.1
   NAD + Ethanol <=> H+ + NADH + Acetaldehyde  (cytosol)
   Genes: CP001820_1_1774

3. Glycerol:NAD+ oxidoreductase, EC 1.1.1.21
   NAD + Glycerol <=> H+ + NADH + D-Glyceraldehyde  (cytosol)
   Genes: CP001820_1_1644 or CP001820_1_1774 or CP001820_1_180

4. Retinol:NAD+ oxidoreductase, EC 1.1.1.1
   NAD + Retinol <=> H+ + NADH + Retinal  (cytosol)
   Genes: CP001820_1_1774

5. (R)-Mevalonate:NAD+ oxidoreductase, EC 1.1.1.1
   NADH + Mevaldate => NAD + Mevalonic acid  (cytosol)
   Genes: CP001820_1_1774

6. Propane-1,3-diol:NAD+ 1-oxidoreductase, EC 1.1.1.1
   H+ + NADH + Propanal <=> NAD + Optal  (cytosol)
   Genes: CP001820_1_1774

7. Phenylethylalcohol:NAD+ oxidoreductase, EC 1.1.1.1
   NAD + 2-phenylethanol <=> H+ + NADH + alpha-Tolualdehyde  (cytosol)
   Genes: CP001820_1_1774

8. 4-Hydroxyphenylethanol:NAD+ oxidoreductase, EC 1.1.1.1
   NAD + Tyrosol <=> H+ + NADH + 4-Hydroxyphenylacetaldehyde  (cytosol)
   Genes: CP001820_1_1774

9. rxn03282, EC 1.1.1.1
   NAD + 5beta-Cholestane-3alpha,7alpha,26-triol <=> H+ + NADH + 3alpha,7alpha-Dihydroxy-5beta-cholestan-26-al  (cytosol)
   Genes: CP001820_1_1774

10. 3,4-Dihydroxyphenylethyleneglycol:NAD+ oxidoreductase, EC 1.1.1.1
   NAD + 3,4-Dihydroxyphenylethyleneglycol <=> H+ + NADH + 3,4-Dihydroxymandelaldehyde  (cytosol)
   Genes: CP001820_1_1774

11. 3-Methylbutanol:NAD(P) oxidoreductase, EC 1.1.1.1
   NAD + Isoamyl alcohol <=> H+ + NADH + 3-Methylbutanal  (cytosol)
   Genes: CP001820_1_1774

12. 1-hydroxymethylnaphthalene:NAD+ oxidoreductase, EC 1.1.1.1
   NAD + 1-Naphthalenemethanol <=> H+ + NADH + 1-Naphthaldehyde  (cytosol)
   Genes: CP001820_1_1774

13. (2-naphthyl)methanol:NAD+ oxidoreductase, EC 1.1.1.1
   NAD + (2-Naphthyl)methanol <=> H+ + NADH + 2-Naphthaldehyde  (cytosol)
   Genes: CP001820_1_1774

14. Trichloroethanol:NAD+ oxidoreductase, EC 1.1.1.1
   H+ + NADH + Chloral hydrate => H2O + NAD + Trichloroethanol  (cytosol)
   Genes: CP001820_1_1774

15. alcophosphamide:NAD+ oxidoreductase, EC 1.1.1.1
   H+ + NADH + Aldophosphamide <=> NAD + Alcophosphamide  (cytosol)
   Genes: CP001820_1_1774

16. 2-phenyl-1,3-propanediol monocarbamate:NAD+ oxidoreductase, EC 1.1.1.1
   NAD + 2-Phenyl-1,3-propanediol monocarbamate <=> H+ + NADH + 3-Carbamoyl-2-phenylpropionaldehyde  (cytosol)
   Genes: CP001820_1_1774

17. 4-hydroxy-5-phenyltetrahydro-1,3-oxazin-2-one:NAD+ oxidoreductase, EC 1.1.1.1
   NAD + 4-Hydroxy-5-phenyltetrahydro-1,3-oxazin-2-one <=> H+ + NADH + 5-Phenyl-1,3-oxazinane-2,4-dione  (cytosol)
   Genes: CP001820_1_1774

18. trans-3-Chloro-2-propene-1-ol:NAD+ oxidoreductase, EC 1.1.1.1
   NAD + trans-3-Chloro-2-propene-1-ol <=> H+ + NADH + 3-Chloroallyl aldehyde  (cytosol)
   Genes: CP001820_1_1774

19. cis-3-Chloro-2-propene-1-ol:NAD+ oxidoreductase, EC 1.1.1.1
   NAD + cis-3-Chloro-2-propene-1-ol <=> H+ + NADH + cis-3-Chloroallyl aldehyde  (cytosol)
   Genes: CP001820_1_1774

Genes: CP001820_1_1314, CP001820_1_1440, CP001820_1_956, CP001820_1_1774, CP001820_1_1644, CP001820_1_180

Subsystem: pyruvate fermentation to ethanol II